Cardiolipin Biosynthesis CL(18:2(9Z,12Z)/18:2(9Z,12Z)/22:6(4Z,7Z,10Z,13Z,16Z,19Z)/20:3(11Z,14Z,17Z)) (SMP0217768)

Organism: Homo sapiens
Category: Metabolite Pathway / Metabolic

Summary
Cardiolipin (CL) is an important component of the inner mitochondrial membrane where it constitutes about 20% of the total lipid composition. It is essential for the optimal function of numerous enzymes that are involved in mitochondrial energy metabolism (Wikipedia). Cardiolipin biosynthesis occurs mainly in the mitochondria, but there also exists an alternative synthesis route for CDP-diacylglycerol that takes place in the endoplasmic reticulum. This second route may supplement this pathway. All membrane-localized enzymes are coloured dark green in the image. First, dihydroxyacetone phosphate (or glycerone phosphate) from glycolysis is used by the cytosolic enzyme glycerol-3-phosphate dehydrogenase [NAD(+)] to synthesize sn-glycerol 3-phosphate. Second, the mitochondrial outer membrane enzyme glycerol-3-phosphate acyltransferase esterifies an acyl-group to the sn-1 position of sn-glycerol 3-phosphate to form 1-acyl-sn-glycerol 3-phosphate (lysophosphatidic acid or LPA). Third, the enzyme 1-acyl-sn-glycerol-3-phosphate acyltransferase converts LPA into phosphatidic acid (PA or 1,2-diacyl-sn-glycerol 3-phosphate) by esterifying an acyl-group to the sn-2 position of the glycerol backbone. PA is then transferred to the inner mitochondrial membrane to continue cardiolipin synthesis. Fourth, magnesium-dependent phosphatidate cytidylyltransferase catalyzes the conversion of PA into CDP-diacylglycerol. Fifth, CDP-diacylglycerol--glycerol-3-phosphate 3-phosphatidyltransferase synthesizes phosphatidylglycerophosphate (PGP). Sixth, phosphatidylglycerophosphatase and protein-tyrosine phosphatase dephosphorylates PGP to form phosphatidylglycerol (PG). Last, cardiolipin synthase catalyzes the synthesis of cardiolipin by transferring a phosphatidyl group from a second CDP-diacylglycerol to PG. It requires a divalent metal cation cofactor.

References
PMID 16678169, PMID 21173190, PMID 22409430, PMID 16460752, PMID 24549054, PMID 7772607, PMID 14702039, PMID 17974005